OptFlux repository model iLB1027_lipid: Purine metabolism
Organism: an organism that the file does not name
11 reactions and 15 genes.
The model file names no subsystems; reactions are grouped by the subsystem or pathway that their identifiers have in BiGG, VMH, KEGG or MetaCyc, so a group may be only a fragment of its pathway.

reaction | equation | compartment | EC | gene rule | PMID
GUAC_c: Guanylate cyclase | GTP => Diphosphate + 3',5'-Cyclic GMP | cytoplasm | 4.6.1.1, 4.6.1.2 | (G_307632 or G_304691) or G_302071 | -
BTPS_c: Bis(5"-nucleosyl)-tetraphosphatase (symmetrical) | H2O + P1,P4-Bis(5'-adenosyl)tetraphosphate => 2 ADP + 2 H+ | cytoplasm | 3.6.1.41 | G_300313 | -
AGPOP_c: dGTP:Pyruvate 2-O-phosphotransferase | H+ + Phosphoenolpyruvate + dGDP => dGTP + Pyruvate | cytoplasm | 2.7.1.40 | (G_301920 or G_311084) or G_300925 | -
BTP_c: Bis(5"-adenosyl)-triphosphatase | P1,P3-Bis(5'-adenosyl) triphosphate + H2O => ADP + 2 H+ + AMP | cytoplasm | 3.6.1.29 | G_311504 | -
GDTP_c: Guanosine 3"-diphosphate 5"-triphosphate 5"-phosphohydrolase | Guanosine 3'-diphosphate 5'-triphosphate + H2O <=> H+ + Phosphate + Guanosine 3',5'-bis(diphosphate) | cytoplasm | 3.6.1.11, 3.6.1.40 | G_306031 | -
ATNAH_c: (S)-Allantoin amidohydrolase | Allantoin + H2O => H+ + Allantoate | cytoplasm | 3.5.2.5 | G_310029 | -
ATAH_c: Allantoate amidinohydrolase | Allantoate + H2O <=> (S)-Ureidoglycolate + Urea | cytoplasm | 3.5.3.4 | G_310197 | -
PRAIC_c: Phosphoribosylaminoimidazole carboxylase | 5-Amino-1-(5-phospho-D-ribosyl)imidazole-4-carboxylate + H+ <=> CO2 + 5-Amino-1-(5-phospho-D-ribosyl)imidazole | cytoplasm | 4.1.1.21 | G_303388 | -
GPAR_c: GMP:diphosphate 5-phospho-alpha-D-ribosyltransferase | Guanine + 5-Phospho-alpha-D-ribose 1-diphosphate <=> GMP + Diphosphate | cytoplasm | 2.4.2.22, 2.4.2.7, 2.4.2.8 | G_310804 | -
GMP5N_c: GMP-5"-nucleotidase | GMP + H2O <=> Phosphate + Guanosine | cytoplasm | 3.1.3.5 | G_305003 or G_304984 | -
DAPOP_c: dATP:Pyruvate 2-O-phosphotransferase | H+ + dADP + Phosphoenolpyruvate => dATP + Pyruvate | cytoplasm | 2.7.1.40 | (G_301920 or G_311084) or G_300925 | -